One subsystem of 515619.6.PATRIC.KEGGprot.bhi (csbl/cdifficile_diet_interactions), a genome-scale metabolic model of an organism or community that the file does not name: 8 reactions and 7 genes.
The model file names no subsystems; reactions are grouped by the subsystem or pathway that their identifiers have in BiGG, VMH, KEGG or MetaCyc, so a group may be only a fragment of its pathway.
The model names genes by KEGG entries, such as ere:EUBREC_0534. These are probably homologs, not this organism's own genes.

1. 6-Methylthiopurine 5'-Monophosphate Ribonucleotide:Diphosphate Phospho-D-Ribosyltransferase, EC 2.4.2.8
   6-Methylmercaptopurine + PRPP <=> 6-Methylthioinosine-5'-monophosphate + PPi + H+  (cytosol)
   Genes: ere:EUBREC_0534

2. 6-Thioinosine 5'-Monophosphate:Diphosphate Phospho-D-Ribosyltransferase, EC 2.4.2.8
   Mercaptopurine + PRPP <=> 6-Thioinosine 5'-monophosphate + PPi + H+  (cytosol)
   Genes: ere:EUBREC_0534

3. 6-thioinosine 5'-monophosphate:NAD+ oxidoreductase, EC 1.1.1.205
   H2O + NAD + 6-Thioinosine 5'-monophosphate <=> 6-Thioxanthine 5'-monophosphate + NADH + H+  (cytosol)
   Genes: ere:EUBREC_2545

4. 6-Thioxanthine 5'-Monophosphate:L-Glutamine Amido-Ligase (Amp-Forming), EC 6.3.5.2
   H2O + ATP + L-Glutamine + 6-Thioxanthine 5'-monophosphate <=> 6-Thioguanosine monophosphate + PPi + AMP + L-Glutamate + 3 H+  (cytosol)
   Genes: ere:EUBREC_0620 or chv:CHELV3228_0390

5. 6-Thioguanosine Monophosphate:Diphosphate Phospho-D-Ribosyltransferase, EC 2.4.2.8
   Thioguanine + PRPP <=> 6-Thioguanosine monophosphate + PPi + H+  (cytosol)
   Genes: ere:EUBREC_0534

6. 5'-deoxy-5-fluorocytidine aminohydrolase, EC 3.5.4.5
   5'-Deoxy-5-fluorocytidine + H2O + H+ <=> Doxifluridine + NH3  (cytosol)
   Genes: ere:EUBREC_0294

7. 5-fluorouridine:phosphate alpha-D-ribosyltransferase, EC 2.4.2.3
   5-FU + Ribose 1-phosphate => 5-Fluorouridine + Phosphate  (cytosol)
   Genes: ere:EUBREC_0292

8. ATP:5-fluorouridine 5'-phosphotransferase, EC 2.7.1.48
   5-Fluorouridine + ATP <=> 5-Fluorouridine monophosphate + ADP + H+  (cytosol)
   Genes: ere:EUBREC_2356

Genes: ere:EUBREC_2356, ere:EUBREC_0534, ere:EUBREC_2545, ere:EUBREC_0620, chv:CHELV3228_0390, ere:EUBREC_0294, ere:EUBREC_0292

Subsystem: Drug metabolism - other enzymes